SRR9222046.asm1 (Gibbons-Lab/2021_microbiome_course_data): Nucleotide Metabolism
Organism: an organism or community that the file does not name
39 reactions and 16 genes.
The model file names no subsystems; reactions are grouped by the subsystem or pathway that their identifiers have in BiGG, VMH, KEGG or MetaCyc, so a group may be only a fragment of its pathway.

1. Adenylate kinase (Inorganic triphosphate), EC 2.7.4.3
   AMP + Inorganic triphosphate <=> ADP + Diphosphate  (cytosol)
   Genes: k141_17_12

2. Adenylate kinase (Inorganic triphosphate)
   AMP + Inorganic triphosphate <=> ADP + Diphosphate  (cytosol)
   Genes: k141_17_12

3. NCAIR synthetase and NCAIR mutase
   5-amino-1-(5-phospho-D-ribosyl)imidazole + ATP + Bicarbonate => 5-amino-1-(5-phospho-D-ribosyl)imidazole-4-carboxylate + ADP + H+ + Phosphate  (cytosol)
   Genes: k141_41_18 and k141_41_19

4. Aspartate carbamoyltransferase
   L-Aspartate + Carbamoyl phosphate => N-Carbamoyl-L-aspartate + H+ + Phosphate  (cytosol)
   Genes: k141_49_159

5. DTTP cytidine 5'-phosphotransferase
   Cytidine + DTTP <=> CMP + DTDP + H+  (cytosol)
   Genes: k141_49_416

6. NAD kinase dTTP
   DTTP + NAD+ <=> DTDP + NADP+ + H+  (cytosol)
   Genes: k141_13_43

7. CMP deaminase, EC 3.5.4.12
   CMP + H2O + H+ => Ammonium + UMP  (cytosol)
   Genes: k141_27_51

8. CTP synthase  NH3, EC 6.3.4.2
   ATP + Ammonium + UTP => ADP + CTP + 2 H+ + Phosphate  (cytosol)
   Genes: k141_54_192

9. Cytidine kinase (ATP)
   ATP + Cytidine => ADP + CMP + H+  (cytosol)
   Genes: k141_49_416

10. Cytidine kinase (GTP)
   Cytidine + GTP => CMP + GDP + H+  (cytosol)
   Genes: k141_49_416

11. Cytidylate kinase (dCMP,dGTP)
   Cytidine + DGTP <=> CMP + DGDP + H+  (cytosol)
   Genes: k141_49_416

12. DATP cytidine 5'-phosphotransferase
   Cytidine + DATP => CMP + DADP + H+  (cytosol)
   Genes: k141_49_416

13. DATP uridine 5'-phosphotransferase
   DATP + Uridine => DADP + UMP + H+  (cytosol)
   Genes: k141_49_416

14. DCTP cytidine 5'-phosphotransferase
   Cytidine + DCTP => CMP + DCDP + H+  (cytosol)
   Genes: k141_49_416

15. DGTP uridine 5'-phosphotransferase
   DGTP + Uridine => DGDP + UMP + H+  (cytosol)
   Genes: k141_49_416

16. Dihydoorotic acid dehydrogenase NAD
   (S)-Dihydroorotate + NAD+ => H+ + NADH + Orotate  (cytosol)
   Genes: k141_18_117 and k141_18_118

17. DTTP uridine 5'-phosphotransferase
   DTTP + Uridine => DTDP + UMP + H+  (cytosol)
   Genes: k141_49_416

18. DUTP cytidine 5'-phosphotransferase
   Cytidine + DUTP => CMP + DUDP + H+  (cytosol)
   Genes: k141_49_416

19. DUTP uridine 5'-phosphotransferase
   DUTP + Uridine => DUDP + UMP + H+  (cytosol)
   Genes: k141_49_416

20. Glutamyl-tRNA synthetase
   ATP + L-Glutamate + TRNA (Glu) => AMP + L-Glutamyl-tRNA(Glu) + Diphosphate  (cytosol)
   Genes: k141_59_16

21. 5-Methylcytosine aminohydrolase, EC 3.5.4.1
   5-Methylcytosine + H2O + H+ => Ammonium + Thymine  (cytosol)
   Genes: k141_59_41

22. 5'-nucleotidase (dUMP)
   DUMP + H2O => Deoxyuridine + Phosphate  (cytosol)
   Genes: k141_18_124

23. Deoxyuridine phosphorylase
   Deoxyuridine + Phosphate <=> 2-Deoxy-D-ribose 1-phosphate + Uracil  (cytosol)
   Genes: k141_18_18 or k141_37_44

24. Purine-nucleoside phosphorylase (Deoxyadenosine)
   Deoxyadenosine + Phosphate <=> 2-Deoxy-D-ribose 1-phosphate + Adenine  (cytosol)
   Genes: k141_37_44

25. Purine-nucleoside phosphorylase (Deoxyguanosine)
   Deoxyguanosine + Phosphate <=> 2-Deoxy-D-ribose 1-phosphate + Guanine  (cytosol)
   Genes: k141_37_44

26. Purine-nucleoside phosphorylase (Deoxyinosine)
   Deoxyinosine + Phosphate <=> 2-Deoxy-D-ribose 1-phosphate + Hypoxanthine  (cytosol)
   Genes: k141_37_44

27. Purine-nucleoside phosphorylase (Inosine)
   Inosine + Phosphate <=> Hypoxanthine + Alpha-D-Ribose 1-phosphate  (cytosol)
   Genes: k141_37_44

28. Purine-nucleoside phosphorylase (Adenosine)
   Adenosine + Phosphate <=> Adenine + Alpha-D-Ribose 1-phosphate  (cytosol)
   Genes: k141_37_44

29. Purine-nucleoside phosphorylase (Xanthosine)
   Phosphate + Xanthosine <=> Alpha-D-Ribose 1-phosphate + Xanthine  (cytosol)
   Genes: k141_37_44

30. Pyrimidine-nucleoside phosphorylase (cytosine)
   Cytidine + Phosphate <=> Cytosine + Alpha-D-Ribose 1-phosphate  (cytosol)
   Genes: k141_18_18

31. Purine-nucleoside phosphorylase (Guanosine)
   Guanosine + Phosphate => Guanine + Alpha-D-Ribose 1-phosphate  (cytosol)
   Genes: k141_37_44

32. Pyrimidine-nucleoside phosphorylase (uracil)
   Phosphate + Uridine => Alpha-D-Ribose 1-phosphate + Uracil  (cytosol)
   Genes: k141_18_18

33. UTP cytidine 5'-phosphotransferase
   Cytidine + UTP => CMP + UDP + H+  (cytosol)
   Genes: k141_49_416

34. DCTP uridine 5'-phosphotransferase
   DCTP + Uridine => DCDP + UMP + H+  (cytosol)
   Genes: k141_49_416

35. UTP uridine 5'-phosphotransferase
   Uridine + UTP => UDP + UMP + H+  (cytosol)
   Genes: k141_49_416

36. Uridine kinase (ATP:Uridine)
   ATP + Uridine => ADP + UMP + H+  (cytosol)
   Genes: k141_49_416

37. Uridine kinase (GTP:Uridine)
   GTP + Uridine => GDP + UMP + H+  (cytosol)
   Genes: k141_49_416

38. Uridine kinase (ITP:Uridine)
   ITP + Uridine => IDP + UMP + H+  (cytosol)
   Genes: k141_49_416

39. ITP cytidine 5'-phosphotransferase
   Cytidine + ITP => CMP + IDP + H+  (cytosol)
   Genes: k141_37_26

Genes: k141_17_12, k141_41_18, k141_41_19, k141_49_159, k141_49_416, k141_27_51, k141_54_192, k141_18_117, k141_18_118, k141_18_18, k141_37_44, k141_59_16, k141_59_41, k141_13_43, k141_18_124, k141_37_26